One subsystem of C_symbiosum (DriesClose/Validation-PaRMMoSaHN), a genome-scale metabolic model of an organism or community that the file does not name: 18 reactions and 27 genes.

1. ATP phosphohydrolase (protein-secreting), EC 7.1.2.2, 3.6.3.14
   H2O + ATP -> Phosphate + H+ + ADP  (cytosol)
   Genes: ((NOEMGP_14050 or NOEMGP_15090 or NOEMGP_17250) and (NOEMGP_17260 or NOEMGP_20690)) or NOEMGP_01070 or NOEMGP_04940 or NOEMGP_04945 or NOEMGP_05380 or NOEMGP_05385 or NOEMGP_06545 or NOEMGP_06730 or NOEMGP_08180 or NOEMGP_08330 or NOEMGP_09360 or NOEMGP_10235 or NOEMGP_11390 or NOEMGP_11760 or NOEMGP_11965 or NOEMGP_14830 or NOEMGP_15755 or NOEMGP_16685 or NOEMGP_17965 or NOEMGP_21585
   KEGG R00086; MetaNetX MNXR96131

2. Adenosine 5'-monophosphate phosphohydrolase, EC 3.1.3.5
   H2O + AMP -> Phosphate + Adenosine  (cytosol)
   Genes: NOEMGP_10495 or NOEMGP_15690
   KEGG R00183; MetaNetX MNXR102037

3. Cytidine-5'-monophosphate phosphohydrolase, EC 3.1.3.5
   H2O + CMP -> Phosphate + Cytidine  (cytosol)
   Genes: NOEMGP_10495 or NOEMGP_15690
   KEGG R00511; MetaNetX MNXR102034

4. UTP:ammonia ligase(ADP-forming), EC 6.3.4.2
   NH3 + ATP + UTP -> Phosphate + 2 H+ + ADP + CTP  (cytosol)
   Genes: NOEMGP_09085
   KEGG R00571; MetaNetX MNXR96944

5. UTP:L-glutamine amido-ligase (ADP-forming), EC 6.3.4.2
   H2O + ATP + L-Glutamine + UTP -> Phosphate + 2 H+ + ADP + L-Glutamate + CTP  (cytosol)
   Genes: NOEMGP_09085
   KEGG R00573; MetaNetX MNXR96945

6. Uridine 5'-monophosphate phosphohydrolase, EC 3.1.3.5
   H2O + UMP -> Phosphate + Uridine  (cytosol)
   Genes: NOEMGP_10495 or NOEMGP_15690
   KEGG R00963; MetaNetX MNXR102032

7. Inosine 5'-monophosphate phosphohydrolase, EC 3.1.3.5
   H2O + IMP -> Phosphate + Inosine  (cytosol)
   Genes: NOEMGP_10495 or NOEMGP_15690
   KEGG R01126; MetaNetX MNXR102030

8. Guanosine 5'-monophosphate phosphohydrolase, EC 3.1.3.5
   H2O + GMP -> Phosphate + Guanosine  (cytosol)
   Genes: NOEMGP_10495 or NOEMGP_15690
   KEGG R01227; MetaNetX MNXR100381

9. Thymidylate 5'-phosphohydrolase, EC 3.1.3.5
   H2O + dTMP -> Phosphate + Thymidine  (cytosol)
   Genes: NOEMGP_10495 or NOEMGP_15690
   KEGG R01569; MetaNetX MNXR102035

10. 2'-Deoxycytidine 5'-monophosphate phosphohydrolase, EC 3.1.3.5
   H2O + dCMP -> Phosphate + Deoxycytidine  (cytosol)
   Genes: NOEMGP_10495 or NOEMGP_15690
   KEGG R01664; MetaNetX MNXR102033

11. 2'-Deoxyguanosine 5'-monophosphate phosphohydrolase, EC 3.1.3.5
   H2O + dGMP -> Phosphate + Deoxyguanosine  (cytosol)
   Genes: NOEMGP_10495 or NOEMGP_15690
   KEGG R01968; MetaNetX MNXR102038

12. 2'-Deoxyadenosine 5'-monophosphate phosphohydrolase, EC 3.1.3.5
   H2O + dAMP -> Phosphate + Deoxyadenosine  (cytosol)
   Genes: NOEMGP_10495 or NOEMGP_15690
   KEGG R02088; MetaNetX MNXR102036

13. 2'-Deoxyuridine 5'-monophosphate phosphohydrolase, EC 3.1.3.5
   H2O + dUMP -> Phosphate + Deoxyuridine  (cytosol)
   Genes: NOEMGP_10495 or NOEMGP_15690
   KEGG R02102; MetaNetX MNXR102028

14. Nicotinamide ribonucleotide phosphohydrolase, EC 3.1.3.5
   H2O + Nicotinamide ribonucleotide -> Phosphate + N-Ribosylnicotinamide  (cytosol)
   Genes: NOEMGP_10495 or NOEMGP_15690
   KEGG R02323; MetaNetX MNXR101970

15. Xanthosine 5'-phosphate phosphohydrolase, EC 3.1.3.5
   H2O + XMP -> Phosphate + Xanthosine  (cytosol)
   Genes: NOEMGP_10495 or NOEMGP_15690
   KEGG R02719; MetaNetX MNXR102029

16. Nicotinate D-ribonucleotide phosphohydrolase, EC 3.1.3.5
   H2O + Nicotinate ribonucleotide -> Phosphate + Nicotinate D-ribonucleoside  (cytosol)
   Genes: NOEMGP_10495 or NOEMGP_15690
   KEGG R03346; MetaNetX MNXR102027

17. 5'-ribonucleotide phosphohydrolase, EC 3.1.3.5
   H2O + 5'-Ribonucleotide -> Phosphate + H+ + Ribonucleoside  (cytosol)
   Genes: NOEMGP_10495 or NOEMGP_15690
   KEGG R07297; MetaNetX MNXR110972

18. 5'-nucleotidase (dIMP), EC 3.1.3.5
   H2O + dIMP -> Phosphate + Deoxyinosine  (cytosol)
   Genes: NOEMGP_10495 or NOEMGP_15690

Genes: NOEMGP_14050, NOEMGP_15090, NOEMGP_17250, NOEMGP_17260, NOEMGP_20690, NOEMGP_01070, NOEMGP_04940, NOEMGP_04945, NOEMGP_05380, NOEMGP_05385, NOEMGP_06545, NOEMGP_06730, NOEMGP_08180, NOEMGP_08330, NOEMGP_09360, NOEMGP_10235, NOEMGP_11390, NOEMGP_11760, NOEMGP_11965, NOEMGP_14830, NOEMGP_15755, NOEMGP_16685, NOEMGP_17965, NOEMGP_21585, NOEMGP_10495, NOEMGP_15690, NOEMGP_09085

Subsystem: UTP and CTP dephosphorylation I